Pantothenate and CoA biosynthesis in Helicobacter pylori HPAG1
Subsystem of 357544.13 (emmamglass/PATHGENN), a genome-scale metabolic model of Helicobacter pylori HPAG1. It holds 10 reactions and 7 genes.
The model file names no subsystems; reactions are grouped by the subsystem or pathway that their identifiers have in BiGG, VMH, KEGG or MetaCyc, so a group may be only a fragment of its pathway.
Gene identifiers with a prefix, such as hpa:HPAG1_0334, appear to be sequence matches in KEGG and can belong to other species.

1. 2,3-Dihydroxy-3-Methylbutanoate:Nadp+ Oxidoreductase (Isomerizing), EC 1.1.1.86
   ALCTT + NADPH + H+ <-> 2,3-Dihydroxy-isovalerate + NADP  (cytosol)
   Genes: hpa:HPAG1_0334

2. 3-CH3-2-OXOBUTANOATE-OH-CH3-XFER-RXN, EC 2.1.2.11
   5-10-Methylenetetrahydrofolate + H2O + 3-Methyl-2-oxobutanoate <-> 2-Dehydropantoate + Tetrahydrofolate  (cytosol)
   Genes: hpa:HPAG1_0389

3. CoA:apo-[acyl-carrier-protein] pantetheinephosphotransferase, EC 2.7.8.-, 2.7.8.7
   apo-ACP + CoA <-> Adenosine 3-5-bisphosphate + ACP  (cytosol)
   Genes: hpa:HPAG1_0793

4. ATP:pantothenate 4'-phosphotransferase, EC 2.7.1.33, 2.7.1.34
   Pantetheine + ATP <-> Phosphopantetheine + ADP + H+  (cytosol)
   Genes: hpa:HPAG1_0845

5. Pantetheine-Phosphate Adenylyltransferase, EC 2.7.7.3
   Phosphopantetheine + ATP -> Dephospho-CoA + PPi  (cytosol)
   Genes: hpa:HPAG1_1438

6. Dephospho-Coa Kinase, EC 2.7.1.24
   ATP + Dephospho-CoA -> ADP + CoA + H+  (cytosol)
   Genes: hpa:HPAG1_0817

7. ATP:pantothenate 4'-phosphotransferase, EC 2.7.1.33
   ATP + PAN <-> ADP + H+ + 4-phosphopantothenate  (cytosol)
   Genes: hpa:HPAG1_0845

8. (R)-4'-Phosphopantothenate:L-Cysteine Ligase, EC 6.3.2.5
   4-phosphopantothenate + CTP + L-Cysteine -> PPi + CMP + 2 H+ + (R)-4'-Phosphopantothenoyl-L-cysteine  (cytosol)
   Genes: hpa:HPAG1_0826

9. N-[(R)-4'-Phosphopantothenoyl]-L-cysteine carboxy-lyase, EC 4.1.1.36
   (R)-4'-Phosphopantothenoyl-L-cysteine + H+ -> CO2 + Phosphopantetheine  (cytosol)
   Genes: hpa:HPAG1_0826

10. ATP:pantothenate 4'-phosphotransferase, EC 2.7.1.33
   N-Pantothenoylcysteine + ATP <-> ADP + H+ + (R)-4'-Phosphopantothenoyl-L-cysteine  (cytosol)
   Genes: hpa:HPAG1_0845